Path2Models BMID000000142527: Phosphonate and phosphinate metabolism
Organism: Helicobacter pylori Shi169
1 reaction and 1 gene.
The model assigns no subsystems; reactions are grouped by the KEGG pathway of their KEGG reaction, so a group may be only a fragment of its pathway. Arrows are two-way because the pipeline did not curate directions.

- H2O + hydrogen phosphonatoacetate(2-) <=> H(+) + acetate + phosphate in the intracellular. Phosphonoacetate phosphonohydrolase (EC 3.11.1.2), encoded by HPSH169_04460.